glutamine synthesis in Arabidopsis thaliana
Subsystem of Arnold2014_WT_cold_Loopless_Cyclic_Nmin (HAHerrmann/FluxSamplingCol0Fum2), a genome-scale metabolic model of Arabidopsis thaliana. It holds 3 reactions and 7 genes.

- Ammonia + Adenosine triphosphate + Glutamate -> Glutamine + Adenosine diphosphate + H+, proton + Orthophosphate in the cytosol. Gln synthetase (EC 6.3.1.2), encoded by 8*(GSR 1 or GLN1.3 or GLN1;4 or GSR2).
- Adenosine triphosphate + Ammonia + Glutamate -> Adenosine diphosphate + Orthophosphate + Glutamine + H+, proton in the chloroplast. Gln synthetase (EC 6.3.1.2), encoded by 8*(GLN1.3 or GLN1;5 or GS2).
- Ammonia + Adenosine triphosphate + Glutamate -> Orthophosphate + Glutamine + Adenosine diphosphate + H+, proton in the mitochondrion. Gln synthetase (EC 6.3.1.2), encoded by 8*(GS2). Closed in the default model.

Genes: 8*, GSR 1, GLN1.3, GLN1;4, GSR2, GLN1;5, GS2